Cardiolipin Biosynthesis CL(11:0/11:0/a-13:0/i-15:0) (SMP0182713)

Organism: Homo sapiens
Category: Metabolite Pathway / Metabolic

Summary
Cardiolipin (CL) is an important component of the inner mitochondrial membrane where it constitutes about 20% of the total lipid composition. It is essential for the optimal function of numerous enzymes that are involved in mitochondrial energy metabolism (Wikipedia). Cardiolipin biosynthesis occurs mainly in the mitochondria, but there also exists an alternative synthesis route for CDP-diacylglycerol that takes place in the endoplasmic reticulum. This second route may supplement this pathway. All membrane-localized enzymes are coloured dark green in the image. First, dihydroxyacetone phosphate (or glycerone phosphate) from glycolysis is used by the cytosolic enzyme glycerol-3-phosphate dehydrogenase [NAD(+)] to synthesize sn-glycerol 3-phosphate. Second, the mitochondrial outer membrane enzyme glycerol-3-phosphate acyltransferase esterifies an acyl-group to the sn-1 position of sn-glycerol 3-phosphate to form 1-acyl-sn-glycerol 3-phosphate (lysophosphatidic acid or LPA). Third, the enzyme 1-acyl-sn-glycerol-3-phosphate acyltransferase converts LPA into phosphatidic acid (PA or 1,2-diacyl-sn-glycerol 3-phosphate) by esterifying an acyl-group to the sn-2 position of the glycerol backbone. PA is then transferred to the inner mitochondrial membrane to continue cardiolipin synthesis. Fourth, magnesium-dependent phosphatidate cytidylyltransferase catalyzes the conversion of PA into CDP-diacylglycerol. Fifth, CDP-diacylglycerol--glycerol-3-phosphate 3-phosphatidyltransferase synthesizes phosphatidylglycerophosphate (PGP). Sixth, phosphatidylglycerophosphatase and protein-tyrosine phosphatase dephosphorylates PGP to form phosphatidylglycerol (PG). Last, cardiolipin synthase catalyzes the synthesis of cardiolipin by transferring a phosphatidyl group from a second CDP-diacylglycerol to PG. It requires a divalent metal cation cofactor.

Proteins
Glycerol-3-phosphate dehydrogenase [NAD(+)], cytoplasmic (GPD1, P21695); 1-Acyl-sn-glycerol-3-phosphate acyltransferase epsilon (AGPAT5, Q9NUQ2); Phosphatidate cytidylyltransferase 2 (CDS2, O95674); CDP-diacylglycerol--glycerol-3-phosphate 3-phosphatidyltransferase, mitochondrial (PGS1, Q32NB8); Phosphatidylglycerophosphatase and protein-tyrosine phosphatase 1 (PTPMT1, Q8WUK0); Cardiolipin synthase (CRLS1, Q9UJA2); Glycerol-3-phosphate acyltransferase

Genes in the diagram
GPAM

Metabolites
CDP-DG(a-13:0/i-15:0); Coenzyme A; Cytidine monophosphate; Cytidine triphosphate; Dihydroxyacetone phosphate; Glycerol 3-phosphate; Hydrogen Ion; NAD; NADH; PG(16:0/16:0); Phosphate; Pyrophosphate; Undecanoyl-CoA; Water

Reactions among these elements
1. Dihydroxyacetone phosphate + NADH => Glycerol 3-phosphate + NAD; enzyme: Glycerol-3-phosphate dehydrogenase [NAD(+)], cytoplasmic (GPD1)

References
PMID 16678169, PMID 21173190, PMID 22409430, PMID 16460752, PMID 24549054, PMID 7772607, PMID 14702039, PMID 17974005